One subsystem of 1316410.3 (emmamglass/PATHGENN), a genome-scale metabolic model of Streptococcus sp. HSISS1: 11 reactions and 4 genes.
The model file names no subsystems; reactions are grouped by the subsystem or pathway that their identifiers have in BiGG, VMH, KEGG or MetaCyc, so a group may be only a fragment of its pathway.
Gene identifiers with a prefix, such as ssah:HSISS4_00512, appear to be sequence matches in KEGG and can belong to other species.

1. Valine Transaminase, EC 2.6.1.42, 2.6.1.6
   L-Valine + 2-Oxoglutarate <-> 3-Methyl-2-oxobutanoate + L-Glutamate  (cytosol)
   Genes: ssah:HSISS4_00512

2. Isoleucine Transaminase, EC 2.6.1.42
   L-Isoleucine + 2-Oxoglutarate <-> 3MOP + L-Glutamate  (cytosol)
   Genes: ssah:HSISS4_00512

3. BRANCHED-CHAINAMINOTRANSFERLEU-RXN, EC 2.6.1.42, 2.6.1.6, 2.6.1.67
   L-Leucine + 2-Oxoglutarate <-> 4MOP + L-Glutamate  (cytosol)
   Genes: ssah:HSISS4_00512

4. 3-methyl-2-oxobutanoate dehydrogenase, 4-Methyl-2-oxopentanoate transforming, EC 1.2.4.4
   TPP + H+ + 4MOP <-> 3-Methyl-1-hydroxybutyl-TPP + CO2  (cytosol)
   Genes: sta:STHERM_c19760

5. 3-methyl-2-oxobutanoate dehydrogenase, 3-Methyl-2-oxopentanoate transforming, EC 1.2.4.4
   TPP + H+ + 3MOP <-> 2-Methyl-1-hydroxybutyl-TPP + CO2  (cytosol)
   Genes: sta:STHERM_c19760

6. 3-methyl-2-oxobutanoate dehydrogenase, EC 1.2.4.4
   TPP + H+ + 3-Methyl-2-oxobutanoate <-> CO2 + 2-Methyl-1-hydroxypropyl-TPP  (cytosol)
   Genes: sta:STHERM_c19760

7. 3-methyl-2-oxobutanoate dehydrogenase, 2-Methyl-1-hydroxypropyl-ThPP transforming, EC 1.2.4.4
   2-Methyl-1-hydroxypropyl-TPP + Lipoamide <-> TPP + S-(2-Methylpropionyl)-dihydrolipoamide  (cytosol)
   Genes: sta:STHERM_c19760

8. (S)-3-Hydroxyisobutyryl-CoA hydro-lyase, EC 4.2.1.17
   Methacrylyl-CoA + H2O <-> (S)-3-Hydroxyisobutyryl-CoA  (cytosol)
   Genes: dex:HWD60_13890

9. Unsaturated Acyl-Coa Hydratase, EC 4.2.1.17
   2-methyl-3-hydroxy-butyryl-CoA <-> Tiglyl-CoA + H2O  (cytosol)
   Genes: dex:HWD60_13890

10. Isovaleryl-Coa Dehydrogenase, EC 1.3.8.4, 1.3.99.10, 1.3.99.3
   Isovaleryl-CoA + FAD <-> FADH2 + Dimethylacryloyl-CoA  (cytosol)
   Genes: ppj:RK21_01261

11. Enoyl-Coa Hydratase, 3-Hydroxyisovaleryl-Coa Forming, EC 4.2.1.17
   Dimethylacryloyl-CoA + H2O <-> 3-Hydroxyisovaleryl-CoA  (cytosol)
   Genes: dex:HWD60_13890

Genes: ssah:HSISS4_00512, sta:STHERM_c19760, dex:HWD60_13890, ppj:RK21_01261

Subsystem: Valine, leucine and isoleucine degradation